One subsystem of Achromobacter xylosoxidans GCA_001299235.1 (cristalzucsd/Achromobacter_xylosoxidans), a genome-scale metabolic model of Achromobacter xylosoxidans: 249 reactions and 215 genes (part 2 of 2).
The model file names no subsystems; reactions are grouped by the subsystem or pathway that their identifiers have in BiGG, VMH, KEGG or MetaCyc, so a group may be only a fragment of its pathway.

- Sodium [periplasm] + L-Alanine [periplasm] => L-Alanine [cytoplasm] + Sodium [cytoplasm]. L-alanine transport in via sodium symport (periplasm), no gene assigned.
- Sodium [periplasm] + Propionate (n-C3:0) [periplasm] => Propionate (n-C3:0) [cytoplasm] + Sodium [cytoplasm]. Na+/Propionate symporter (periplasm), encoded by G_CUI39692__46__1 [CUI39692.1].
- 2 H+ [periplasm] + D-Malate [periplasm] => 2 H+ [cytoplasm] + D-Malate [cytoplasm]. D-Malate transport via proton symport (2 H) (periplasm), encoded by G_CUJ67776__46__1 [CUJ67776.1].
- H+ [periplasm] + Fructoselysine [periplasm] => H+ [cytoplasm] + Fructoselysine [cytoplasm]. Fructoselysine transport via proton symport (periplasm), encoded by G_CUI68838__46__1 [CUI68838.1].
- H+ [periplasm] + Psicoselysine [periplasm] => H+ [cytoplasm] + Psicoselysine [cytoplasm]. Psicoselysine transport via proton symport (periplasm), encoded by G_CUI68838__46__1 [CUI68838.1].
- Methanol [periplasm] <=> Methanol [cytoplasm]. Methanol reversible transport via diffusion (periplasm), spontaneous (no gene).
- Ethanol [periplasm] <=> Ethanol [cytoplasm]. Ethanol reversible transport via diffusion (periplasm), spontaneous (no gene).
- Dimethyl sulfoxide [periplasm] <=> Dimethyl sulfoxide [cytoplasm]. Dimethyl sulfoxide transport via diffusion (periplasm), spontaneous (no gene).
- Pyridoxal [periplasm] => Pyridoxal [cytoplasm]. Pyridoxal import, no gene assigned.
- Sodium [periplasm] + 2,3-Dioxo-L-gulonate [periplasm] => 2,3-Dioxo-L-gulonate [cytoplasm] + Sodium [cytoplasm]. Na+/ 2,3-Dioxo-L-gulonate symport (periplasm), encoded by G_CUJ40291__46__1 [CUJ40291.1] and G_CUJ40271__46__1 [CUJ40271.1].
- Fluoride [cytoplasm] => Fluoride [periplasm]. F- efflux transport, encoded by G_CUJ39842__46__1 [CUJ39842.1].
- L-Tryptophan [cytoplasm] => L-Tryptophan [periplasm]. L-tryptophan transport out (periplasm), encoded by G_CUJ37199__46__1 [CUJ37199.1].
- L-Tyrosine [cytoplasm] => L-Tyrosine [periplasm]. L-tyrosine transport out (periplasm), encoded by G_CUJ37199__46__1 [CUJ37199.1].
- L-Phenylalanine [cytoplasm] => L-Phenylalanine [periplasm]. L-phenylalanine transport out (periplasm), encoded by G_CUJ37199__46__1 [CUJ37199.1].
- Quinate [periplasm] <=> Quinate [cytoplasm]. Quinate transport (periplasm), no gene assigned.
- L Cystine [cytoplasm] => L Cystine [periplasm]. Cystine efflux transport, encoded by G_CUJ74205__46__1 [CUJ74205.1].
- H+ [periplasm] + 4-Hydroxybenzoate [cytoplasm] => H+ [cytoplasm] + 4-Hydroxybenzoate [periplasm]. 4-hydroxybenzoate transport out via antiporter, encoded by G_CUI57128__46__1 [CUI57128.1].
- H+ [periplasm] + L-Isoleucine [periplasm] => H+ [cytoplasm] + L-Isoleucine [cytoplasm]. L-isoleucine reversible transport via proton symport (periplasm), no gene assigned.
- H+ [periplasm] + 1-O-methyl-Beta-D-glucuronate [periplasm] => 1-O-methyl-Beta-D-glucuronate [cytoplasm] + H+ [cytoplasm]. 1-O-methyl-Beta-D-glucuronate transport via proton symport (periplasm), no gene assigned.
- Cu+ [cytoplasm] => Cu+ [periplasm]. Copper transport out via permease (no H+), encoded by G_CUJ58056__46__1 [CUJ58056.1] or G_CUJ01182__46__1 [CUJ01182.1] or G_CUJ07682__46__1 [CUJ07682.1] or G_CUJ01182__46__1 [CUJ01182.1] or G_CUJ65367__46__1 [CUJ65367.1] or G_CUI30132__46__1 [CUI30132.1] or G_CUI30132__46__1 [CUI30132.1].
- H+ [periplasm] + L-Threonine [periplasm] => L-Threonine [cytoplasm] + H+ [cytoplasm]. L-threonine reversible transport via proton symport (periplasm), encoded by G_CUJ57441__46__1 [CUJ57441.1] or G_CUI74384__46__1 [CUI74384.1].
- H+ [periplasm] + Urate [periplasm] => H+ [cytoplasm] + Urate [cytoplasm]. Uric acid transporter, encoded by G_CUI98297__46__1 [CUI98297.1] or G_CUJ46524__46__1 [CUJ46524.1].
- L-Valine [periplasm] + H+ [periplasm] => H+ [cytoplasm] + L-Valine [cytoplasm]. L-valine reversible transport via proton symport (periplasm), no gene assigned.
- (S)-Propane-1,2-diol [periplasm] <=> (S)-Propane-1,2-diol [cytoplasm]. (S)-Propane-1,2-diol facilitated transport (periplasm), no gene assigned.
- Fumarate [periplasm] + 3 H+ [periplasm] => 3 H+ [cytoplasm] + Fumarate [cytoplasm]. Fumarate transport via proton symport (3 H) (periplasm), no gene assigned.
- 2-tetradec-7-enoyl-sn-glycerol 3-phosphate [periplasm] => 2-tetradec-7-enoyl-sn-glycerol 3-phosphate [cytoplasm]. 2-Acyl-sn-glycero-3-phosphatidate (n-C14:1) transporter via facilitated diffusion (periplasm), encoded by G_CUJ73419__46__1 [CUJ73419.1].
- 2-octadecanoyl-sn-glycerol 3-phosphate [periplasm] => 2-octadecanoyl-sn-glycerol 3-phosphate [cytoplasm]. 2-Acyl-sn-glycero-3-phosphatidate (n-C18:0) transporter via facilitated diffusion (periplasm), encoded by G_CUJ73419__46__1 [CUJ73419.1].
- 2-hexadecanoyl-sn-glycerol 3-phosphate [periplasm] => 2-hexadecanoyl-sn-glycerol 3-phosphate [cytoplasm]. 2-Acyl-sn-glycero-3-phosphatidate (n-C16:0) transporter via facilitated diffusion (periplasm), encoded by G_CUJ73419__46__1 [CUJ73419.1].
- 2-tetradecanoyl-sn-glycerol 3-phosphate [periplasm] => 2-tetradecanoyl-sn-glycerol 3-phosphate [cytoplasm]. 2-Acyl-sn-glycero-3-phosphatidate (n-C14:0) transporter via facilitated diffusion (periplasm), encoded by G_CUJ73419__46__1 [CUJ73419.1].
- 2-Acyl-sn-glycero-3-phosphoethanolamine (n-C18:1) [periplasm] => 2-Acyl-sn-glycero-3-phosphoethanolamine (n-C18:1) [cytoplasm]. 2-Acyl-sn-glycero-3-phosphoethanolamine (n-C18:1) transporter via facilitated diffusion (periplasm), encoded by G_CUJ73419__46__1 [CUJ73419.1].
- 2-Acyl-sn-glycero-3-phosphoglycerol (n-C12:0) [periplasm] => 2-Acyl-sn-glycero-3-phosphoglycerol (n-C12:0) [cytoplasm]. 2-Acyl-sn-glycero-3-phosphoglycerol (n-C12:0) transporter via facilitated diffusion (periplasm), encoded by G_CUJ73419__46__1 [CUJ73419.1].
- 2-octadec-11-enoyl-sn-glycerol 3-phosphate [periplasm] => 2-octadec-11-enoyl-sn-glycerol 3-phosphate [cytoplasm]. 2-Acyl-sn-glycero-3-phosphatidate (n-C18:1) transporter via facilitated diffusion (periplasm), encoded by G_CUJ73419__46__1 [CUJ73419.1].
- 2-hexadec-9-enoyl-sn-glycerol 3-phosphate [periplasm] => 2-hexadec-9-enoyl-sn-glycerol 3-phosphate [cytoplasm]. 2-Acyl-sn-glycero-3-phosphatidate (n-C16:1) transporter via facilitated diffusion (periplasm), encoded by G_CUJ73419__46__1 [CUJ73419.1].
- 2-Acyl-sn-glycero-3-phosphoethanolamine (n-C16:1) [periplasm] => 2-Acyl-sn-glycero-3-phosphoethanolamine (n-C16:1) [cytoplasm]. 2-Acyl-sn-glycero-3-phosphoethanolamine (n-C16:1) transporter via facilitated diffusion (periplasm), encoded by G_CUJ73419__46__1 [CUJ73419.1].
- 2-Acyl-sn-glycero-3-phosphoethanolamine (n-C14:1) [periplasm] => 2-Acyl-sn-glycero-3-phosphoethanolamine (n-C14:1) [cytoplasm]. 2-Acyl-sn-glycero-3-phosphoethanolamine (n-C14:1) transporter via facilitated diffusion (periplasm), encoded by G_CUJ73419__46__1 [CUJ73419.1].
- 2-Acyl-sn-glycero-3-phosphoethanolamine (n-C18:0) [periplasm] => 2-Acyl-sn-glycero-3-phosphoethanolamine (n-C18:0) [cytoplasm]. 2-Acyl-sn-glycero-3-phosphoethanolamine (n-C18:0) transporter via facilitated diffusion (periplasm), encoded by G_CUJ73419__46__1 [CUJ73419.1].
- 2-Acyl-sn-glycero-3-phosphoethanolamine (n-C16:0) [periplasm] => 2-Acyl-sn-glycero-3-phosphoethanolamine (n-C16:0) [cytoplasm]. 2-Acyl-sn-glycero-3-phosphoethanolamine (n-C16:0) transporter via facilitated diffusion (periplasm), encoded by G_CUJ73419__46__1 [CUJ73419.1].
- 2-Acyl-sn-glycero-3-phosphoethanolamine (n-C14:0) [periplasm] => 2-Acyl-sn-glycero-3-phosphoethanolamine (n-C14:0) [cytoplasm]. 2-Acyl-sn-glycero-3-phosphoethanolamine (n-C14:0) transporter via facilitated diffusion (periplasm), encoded by G_CUJ73419__46__1 [CUJ73419.1].
- 2-Acyl-sn-glycero-3-phosphoglycerol (n-C16:0) [periplasm] => 2-Acyl-sn-glycero-3-phosphoglycerol (n-C16:0) [cytoplasm]. 2-Acyl-sn-glycero-3-phosphoglycerol (n-C16:0) transporter via facilitated diffusion (periplasm), encoded by G_CUJ73419__46__1 [CUJ73419.1].
- 2-Acyl-sn-glycero-3-phosphoglycerol (n-C14:0) [periplasm] => 2-Acyl-sn-glycero-3-phosphoglycerol (n-C14:0) [cytoplasm]. 2-Acyl-sn-glycero-3-phosphoglycerol (n-C14:0) transporter via facilitated diffusion (periplasm), encoded by G_CUJ73419__46__1 [CUJ73419.1].
- 2-Acyl-sn-glycero-3-phosphoglycerol (n-C18:1) [periplasm] => 2-Acyl-sn-glycero-3-phosphoglycerol (n-C18:1) [cytoplasm]. 2-Acyl-sn-glycero-3-phosphoglycerol (n-C18:1) transporter via facilitated diffusion (periplasm), encoded by G_CUJ73419__46__1 [CUJ73419.1].
- 2-Acyl-sn-glycero-3-phosphoglycerol (n-C16:1) [periplasm] => 2-Acyl-sn-glycero-3-phosphoglycerol (n-C16:1) [cytoplasm]. 2-Acyl-sn-glycero-3-phosphoglycerol (n-C16:1) transporter via facilitated diffusion (periplasm), encoded by G_CUJ73419__46__1 [CUJ73419.1].
- 2-Acyl-sn-glycero-3-phosphoglycerol (n-C14:1) [periplasm] => 2-Acyl-sn-glycero-3-phosphoglycerol (n-C14:1) [cytoplasm]. 2-Acyl-sn-glycero-3-phosphoglycerol (n-C14:1) transporter via facilitated diffusion (periplasm), encoded by G_CUJ73419__46__1 [CUJ73419.1].
- 2-Acyl-sn-glycero-3-phosphoglycerol (n-C18:0) [periplasm] => 2-Acyl-sn-glycero-3-phosphoglycerol (n-C18:0) [cytoplasm]. 2-Acyl-sn-glycero-3-phosphoglycerol (n-C18:0) transporter via facilitated diffusion (periplasm), encoded by G_CUJ73419__46__1 [CUJ73419.1].
- 2-dodecanoyl-sn-glycerol 3-phosphate [periplasm] => 2-dodecanoyl-sn-glycerol 3-phosphate [cytoplasm]. 2-Acyl-sn-glycero-3-phosphatidate (n-C12:0) transporter via facilitated diffusion (periplasm), encoded by G_CUJ73419__46__1 [CUJ73419.1].
- 2-Acyl-sn-glycero-3-phosphoethanolamine (n-C12:0) [periplasm] => 2-Acyl-sn-glycero-3-phosphoethanolamine (n-C12:0) [cytoplasm]. 2-Acyl-sn-glycero-3-phosphoethanolamine (n-C12:0) transporter via facilitated diffusion (periplasm), encoded by G_CUJ73419__46__1 [CUJ73419.1].
- H+ [periplasm] + Manganese [periplasm] => H+ [cytoplasm] + Manganese [cytoplasm]. Manganese (Mn+2) transport in via proton symport (periplasm), encoded by G_CUI40097__46__1 [CUI40097.1].
- Phenylpropanoate [periplasm] + H+ [periplasm] <=> H+ [cytoplasm] + Phenylpropanoate [cytoplasm]. 3-phenylpropionate transport via proton symport, reversible (periplasm), encoded by G_CUI58095__46__1 [CUI58095.1].
- Poly-?-1,6-N-acetyl-D-glucosamine [cytoplasm] => Poly-?-1,6-N-acetyl-D-glucosamine [periplasm]. Transport of poly-?-1,6-N-acetyl-D-glucosamine (poly-?-1,6-N-acetyl-D-glucosamine synthase), encoded by G_CUJ43162__46__1 [CUJ43162.1].
- ATP [cytoplasm] + H2O [cytoplasm] + Coprogen [periplasm] => H+ [cytoplasm] + ADP [cytoplasm] + Phosphate [cytoplasm] + Coprogen [cytoplasm]. Coprogen transport via ABC system (periplasm), encoded by G_CUI92286__46__1 [CUI92286.1] and G_CUI60863__46__1 [CUI60863.1].
- H+ [periplasm] + Inosine [periplasm] => H+ [cytoplasm] + Inosine [cytoplasm]. Inosine transport in via proton symport (periplasm), encoded by G_CUJ10818__46__1 [CUJ10818.1] and G_CUJ10734__46__1 [CUJ10734.1].
- H+ [periplasm] + Xanthosine [periplasm] <=> H+ [cytoplasm] + Xanthosine [cytoplasm]. Xanthosine transport via proton symport (periplasm), encoded by G_CUJ10796__46__1 [CUJ10796.1].
- H+ [periplasm] + L-Galactonate [periplasm] => H+ [cytoplasm] + L-Galactonate [cytoplasm]. L-galactonate transport via proton symport (periplasm), encoded by G_CUJ46375__46__1 [CUJ46375.1].
- H+ [periplasm] + D-Galactonate [periplasm] => H+ [cytoplasm] + D-Galactonate [cytoplasm]. D-galactonate transport via proton symport (periplasm), encoded by G_CUJ46375__46__1 [CUJ46375.1].
- H+ [periplasm] + D-Glucarate [periplasm] <=> H+ [cytoplasm] + D-Glucarate [cytoplasm]. D-glucarate transport via proton symport, reversible (periplasm), encoded by G_CUJ46375__46__1 [CUJ46375.1].
- H+ [periplasm] + (R)-Glycerate [periplasm] <=> H+ [cytoplasm] + (R)-Glycerate [cytoplasm]. D-glycerate transport via proton symport, reversible (periplasm), encoded by G_CUJ46375__46__1 [CUJ46375.1] or G_CUJ46375__46__1 [CUJ46375.1].
- H+ [periplasm] + D-Galactarate [periplasm] <=> H+ [cytoplasm] + D-Galactarate [cytoplasm]. D-galactarte transport via proton symport, reversible (periplasm), encoded by G_CUJ46375__46__1 [CUJ46375.1].
- ATP [cytoplasm] + H2O [cytoplasm] + Thiamin [periplasm] => H+ [cytoplasm] + ADP [cytoplasm] + Phosphate [cytoplasm] + Thiamin [cytoplasm]. Thiamine transport via ABC system (periplasm), encoded by G_CUJ11120__46__1 [CUJ11120.1].
- ATP [cytoplasm] + D-Xylose [periplasm] + H2O [cytoplasm] => H+ [cytoplasm] + ADP [cytoplasm] + Phosphate [cytoplasm] + D-Xylose [cytoplasm]. D-xylose transport via ABC system (periplasm), encoded by G_CUJ69937__46__1 [CUJ69937.1] and G_CUJ69922__46__1 [CUJ69922.1] and G_CUJ69908__46__1 [CUJ69908.1].
- D-Allose [periplasm] + ATP [cytoplasm] + H2O [cytoplasm] => H+ [cytoplasm] + D-Allose [cytoplasm] + ADP [cytoplasm] + Phosphate [cytoplasm]. D-allose transport via ABC system (periplasm), encoded by G_CUJ69922__46__1 [CUJ69922.1].
- Sodium [periplasm] + L-Proline [periplasm] => L-Proline [cytoplasm] + Sodium [cytoplasm]. Na+/Proline-L symporter (periplasm), encoded by G_CUJ05288__46__1 [CUJ05288.1].
- ATP [cytoplasm] + Adenosylcobalamin [periplasm] + H2O [cytoplasm] => Adenosylcobalamin [cytoplasm] + H+ [cytoplasm] + ADP [cytoplasm] + Phosphate [cytoplasm]. Adenosylcobalamin transport via ABC system (periplasm), encoded by G_CUI92286__46__1 [CUI92286.1] and G_CUI92323__46__1 [CUI92323.1].
- ATP [cytoplasm] + D-Ribose [periplasm] + H2O [cytoplasm] => H+ [cytoplasm] + D-Ribose [cytoplasm] + ADP [cytoplasm] + Phosphate [cytoplasm]. D-ribose transport via ABC system (periplasm) (EC 3.6.3.17), encoded by G_CUJ69908__46__1 [CUJ69908.1] and G_CUJ69922__46__1 [CUJ69922.1].
- D-Galactose [periplasm] + ATP [cytoplasm] + H2O [cytoplasm] => H+ [cytoplasm] + ADP [cytoplasm] + Phosphate [cytoplasm] + D-Galactose [cytoplasm]. D-galactose transport via ABC system (periplasm) (EC 3.6.3.17), encoded by G_CUJ69908__46__1 [CUJ69908.1] and G_CUJ69922__46__1 [CUJ69922.1].
- Arsenite [cytoplasm] + ATP [cytoplasm] + H2O [cytoplasm] => H+ [cytoplasm] + ADP [cytoplasm] + Phosphate [cytoplasm] + Arsenite [periplasm]. Arsenite efflux via ATP hydrolysis (periplasm) (EC 3.6.3.16), encoded by G_CUJ66780__46__1 [CUJ66780.1].
- ATP [cytoplasm] + H2O [cytoplasm] + D-Glucose [periplasm] => H+ [cytoplasm] + ADP [cytoplasm] + Phosphate [cytoplasm] + D-Glucose [cytoplasm]. D-glucose transport via ABC system (periplasm) (EC 3.6.3.17), encoded by G_CUJ69922__46__1 [CUJ69922.1] and G_CUJ69908__46__1 [CUJ69908.1].
- 2 H+ [periplasm] + Orotate [periplasm] => 2 H+ [cytoplasm] + Orotate [cytoplasm]. Orotate transport via proton symport (2 H) (periplasm), encoded by G_CUI88355__46__1 [CUI88355.1].
- (2R,4S)-2-methyl-2,3,3,4-tetrahydroxytetrahydrofuran [periplasm] + ATP [cytoplasm] + H2O [cytoplasm] => H+ [cytoplasm] + (2R,4S)-2-methyl-2,3,3,4-tetrahydroxytetrahydrofuran [cytoplasm] + ADP [cytoplasm] + Phosphate [cytoplasm]. Autoinducer-2 ABC transporter, encoded by G_CUJ69922__46__1 [CUJ69922.1].
- H+ [periplasm] + Cyanate [periplasm] => H+ [cytoplasm] + Cyanate [cytoplasm]. Cyanate transport via proton symport (periplasm), encoded by G_CUI90089__46__1 [CUI90089.1].
- H+ [periplasm] + Deoxyuridine [periplasm] => Deoxyuridine [cytoplasm] + H+ [cytoplasm]. Deoxyuridine transport in via proton symport (periplasm), encoded by G_CUI36401__46__1 [CUI36401.1].
- H+ [periplasm] + L-Xylulose [periplasm] => H+ [cytoplasm] + L-Xylulose [cytoplasm]. L-xylulose transport in via proton symport (periplasm), encoded by G_CUI83746__46__1 [CUI83746.1] and G_CUJ40291__46__1 [CUJ40291.1] and G_CUJ40271__46__1 [CUJ40271.1].
- Deoxyinosine [periplasm] + H+ [periplasm] => H+ [cytoplasm] + Deoxyinosine [cytoplasm]. Deoxyinosine transport in via proton symport (periplasm), encoded by G_CUI35090__46__1 [CUI35090.1].
- ATP [cytoplasm] + H2O [cytoplasm] + Ethanesulfonate [periplasm] => H+ [cytoplasm] + ADP [cytoplasm] + Phosphate [cytoplasm] + Ethanesulfonate [cytoplasm]. Ethanesulfonate transport via ABC system (periplasm), encoded by G_CUJ64718__46__1 [CUJ64718.1] and G_CUJ64779__46__1 [CUJ64779.1] and G_CUJ64814__46__1 [CUJ64814.1].
- Maltose [periplasm] + ATP [cytoplasm] + H2O [cytoplasm] => H+ [cytoplasm] + Maltose [cytoplasm] + ADP [cytoplasm] + Phosphate [cytoplasm]. Maltose transport via ABC system (periplasm) (EC 3.6.3.19), encoded by G_CUJ10332__46__1 [CUJ10332.1] and G_CUJ71391__46__1 [CUJ71391.1] and G_CUJ71376__46__1 [CUJ71376.1] and G_CUJ52477__46__1 [CUJ52477.1] and G_CUJ52534__46__1 [CUJ52534.1] and G_CUJ61777__46__1 [CUJ61777.1] and G_CUJ68439__46__1 [CUJ68439.1] and G_CUJ42891__46__1 [CUJ42891.1] and G_CUI59445__46__1 [CUI59445.1] and G_CUI61681__46__1 [CUI61681.1] and G_CUI70435__46__1 [CUI70435.1] and G_CUI52509__46__1 [CUI52509.1] and G_CUI98189__46__1 [CUI98189.1] and G_CUI97781__46__1 [CUI97781.1] and G_CUJ48485__46__1 [CUJ48485.1] and G_CUJ48507__46__1 [CUJ48507.1].
- ATP [cytoplasm] + H2O [cytoplasm] + Maltohexaose [periplasm] => H+ [cytoplasm] + ADP [cytoplasm] + Phosphate [cytoplasm] + Maltohexaose [cytoplasm]. Maltohexaose transport via ABC system (periplasm), encoded by G_CUJ10332__46__1 [CUJ10332.1] and G_CUJ71391__46__1 [CUJ71391.1] and G_CUJ71376__46__1 [CUJ71376.1] and G_CUJ52477__46__1 [CUJ52477.1] and G_CUJ52534__46__1 [CUJ52534.1] and G_CUJ61777__46__1 [CUJ61777.1] and G_CUJ68439__46__1 [CUJ68439.1] and G_CUJ42891__46__1 [CUJ42891.1] and G_CUI59445__46__1 [CUI59445.1] and G_CUI61681__46__1 [CUI61681.1] and G_CUI70435__46__1 [CUI70435.1] and G_CUI52509__46__1 [CUI52509.1] and G_CUI98189__46__1 [CUI98189.1] and G_CUI97781__46__1 [CUI97781.1] and G_CUJ48485__46__1 [CUJ48485.1] and G_CUJ48507__46__1 [CUJ48507.1].
- ATP [cytoplasm] + Maltotriose [periplasm] + H2O [cytoplasm] => H+ [cytoplasm] + ADP [cytoplasm] + Phosphate [cytoplasm] + Maltotriose [cytoplasm]. Maltotriose transport via ABC system (periplasm) (EC 3.6.3), encoded by G_CUJ10332__46__1 [CUJ10332.1] and G_CUJ71391__46__1 [CUJ71391.1] and G_CUJ71376__46__1 [CUJ71376.1] and G_CUJ52477__46__1 [CUJ52477.1] and G_CUJ52534__46__1 [CUJ52534.1] and G_CUJ61777__46__1 [CUJ61777.1] and G_CUJ68439__46__1 [CUJ68439.1] and G_CUJ42891__46__1 [CUJ42891.1] and G_CUI59445__46__1 [CUI59445.1] and G_CUI61681__46__1 [CUI61681.1] and G_CUI70435__46__1 [CUI70435.1] and G_CUI52509__46__1 [CUI52509.1] and G_CUI98189__46__1 [CUI98189.1] and G_CUI97781__46__1 [CUI97781.1] and G_CUJ48485__46__1 [CUJ48485.1] and G_CUJ48507__46__1 [CUJ48507.1].
- Maltotetraose [periplasm] + ATP [cytoplasm] + H2O [cytoplasm] => H+ [cytoplasm] + ADP [cytoplasm] + Phosphate [cytoplasm] + Maltotetraose [cytoplasm]. Maltotetraose transport via ABC system (periplasm) (EC 3.6.3), encoded by G_CUJ10332__46__1 [CUJ10332.1] and G_CUJ71391__46__1 [CUJ71391.1] and G_CUJ71376__46__1 [CUJ71376.1] and G_CUJ52477__46__1 [CUJ52477.1] and G_CUJ52534__46__1 [CUJ52534.1] and G_CUJ61777__46__1 [CUJ61777.1] and G_CUJ68439__46__1 [CUJ68439.1] and G_CUJ42891__46__1 [CUJ42891.1] and G_CUI59445__46__1 [CUI59445.1] and G_CUI61681__46__1 [CUI61681.1] and G_CUI70435__46__1 [CUI70435.1] and G_CUI52509__46__1 [CUI52509.1] and G_CUI98189__46__1 [CUI98189.1] and G_CUI97781__46__1 [CUI97781.1] and G_CUJ48485__46__1 [CUJ48485.1] and G_CUJ48507__46__1 [CUJ48507.1].
- H+ [periplasm] + D-Xylose [periplasm] => H+ [cytoplasm] + D-Xylose [cytoplasm]. D-xylose transport in via proton symport (periplasm), encoded by G_CUI52842__46__1 [CUI52842.1].
- Fused thiol:disulfide interchange protein (reduced) [cytoplasm] + Protein disulfide isomerase II (oxidized) [periplasm] => Fused thiol:disulfide interchange protein (oxidized) [cytoplasm] + Protein disulfide isomerase II (reduced) [periplasm]. Thiol:disulfide reductase (DsbC), encoded by G_CUJ64177__46__1 [CUJ64177.1].
- Phosphoenolpyruvate [cytoplasm] + L-Ascorbate [periplasm] => L-ascorbate-6-phosphate [cytoplasm] + Pyruvate [cytoplasm]. L-ascorbate transport via PEP:Pyr PTS (periplasm), encoded by G_CUJ40827__46__1 [CUJ40827.1].
- Phosphoenolpyruvate [cytoplasm] + D-Fructose [periplasm] => D-Fructose 1-phosphate [cytoplasm] + Pyruvate [cytoplasm]. D-fructose transport via PEP:Pyr PTS (periplasm), encoded by G_CUJ40827__46__1 [CUJ40827.1] and G_CUJ40807__46__1 [CUJ40807.1].
- Phosphoenolpyruvate [cytoplasm] + 2(alpha-D-Mannosyl)-D-glycerate [periplasm] => 2(alpha-D-Mannosyl-6-phosphate)-D-glycerate [cytoplasm] + Pyruvate [cytoplasm]. 2-O-alpha-mannosyl-D-glycerate transport via PEP:Pyr PTS (periplasm), encoded by G_CUJ19369__46__1 [CUJ19369.1] and G_CUJ40827__46__1 [CUJ40827.1].
- Phosphoenolpyruvate [cytoplasm] + D-Mannitol [periplasm] => D-Mannitol 1-phosphate [cytoplasm] + Pyruvate [cytoplasm]. Mannitol transport via PEP:Pyr PTS (periplasm), encoded by G_CUJ40827__46__1 [CUJ40827.1].
- Phosphoenolpyruvate [cytoplasm] + D-Glucose [periplasm] => D-Glucose 6-phosphate [cytoplasm] + Pyruvate [cytoplasm]. D-glucose transport via PEP:Pyr PTS (periplasm), encoded by G_CUJ40827__46__1 [CUJ40827.1].
- Phosphoenolpyruvate [cytoplasm] + N-Acetylmuramate [periplasm] => N-acetylmuramate 6-phosphate [cytoplasm] + Pyruvate [cytoplasm]. N-acetylmuramate transport via PEP:Pyr PTS (periplasm), encoded by G_CUJ40827__46__1 [CUJ40827.1].
- D-Mannose [periplasm] + Phosphoenolpyruvate [cytoplasm] => D-Mannose 6-phosphate [cytoplasm] + Pyruvate [cytoplasm]. D-mannose transport via PEP:Pyr PTS (periplasm), encoded by G_CUJ40827__46__1 [CUJ40827.1].
- Maltose [periplasm] + Phosphoenolpyruvate [cytoplasm] => Maltose 6'-phosphate [cytoplasm] + Pyruvate [cytoplasm]. Maltose transport via PEP:Pyr PTS (periplasm), encoded by G_CUJ40827__46__1 [CUJ40827.1].
- Phosphoenolpyruvate [cytoplasm] + D-Fructose [periplasm] => D-Fructose 6-phosphate [cytoplasm] + Pyruvate [cytoplasm]. Fructose transport via PEP:Pyr PTS (f6p generating) (periplasm), encoded by G_CUJ40827__46__1 [CUJ40827.1].
- Phosphoenolpyruvate [cytoplasm] + D-Glucosamine [periplasm] => D-Glucosamine 6-phosphate [cytoplasm] + Pyruvate [cytoplasm]. D-glucosamine transport via PEP:Pyr PTS (periplasm), encoded by G_CUJ40827__46__1 [CUJ40827.1].
- Phosphoenolpyruvate [cytoplasm] + 2 Deoxy D glucose [periplasm] => 2 Deoxy D glucose 6 phosphate [cytoplasm] + Pyruvate [cytoplasm]. 2-Deoxy-D-glucose transport via PEP:Pyr PTS (periplasm), encoded by G_CUJ40827__46__1 [CUJ40827.1].
- Phosphoenolpyruvate [cytoplasm] + Arbutin [periplasm] => Arbutin 6-phosphate [cytoplasm] + Pyruvate [cytoplasm]. Arbutin transport via PEP:Pyr PTS (periplasm), encoded by G_CUJ40827__46__1 [CUJ40827.1].
- Phosphoenolpyruvate [cytoplasm] + Cellobiose [extracellular] => 6-Phospho-beta-D-glucosyl-(1,4)-D-glucose [cytoplasm] + Pyruvate [cytoplasm]. Cellobiose transport via PEPPyr PTS, encoded by G_CUJ40827__46__1 [CUJ40827.1] and G_CUI90242__46__1 [CUI90242.1].
- N,N'-diacetylchitobiose [periplasm] + Phosphoenolpyruvate [cytoplasm] => Diacetylchitobiose-6-phosphate [cytoplasm] + Pyruvate [cytoplasm]. Chitobiose transport via PEP:Pyr PTS (periplasm), encoded by G_CUJ40827__46__1 [CUJ40827.1] and G_CUI90242__46__1 [CUI90242.1].
- ATP [cytoplasm] + H2O [cytoplasm] + Protoheme [cytoplasm] => H+ [cytoplasm] + Protoheme [periplasm] + ADP [cytoplasm] + Phosphate [cytoplasm]. Protoheme transport via ABC system (periplasm) (EC 3.6.3.41), encoded by (G_CUJ56087__46__1 [CUJ56087.1] or G_CUJ56126__46__1 [CUJ56126.1]) and G_CUJ56160__46__1 [CUJ56160.1] and G_CUJ56141__46__1 [CUJ56141.1] and G_CUJ56126__46__1 [CUJ56126.1].
- H+ [periplasm] + Allantoin [periplasm] <=> H+ [cytoplasm] + Allantoin [cytoplasm]. Allantoin transport in via proton symport (periplasm), encoded by G_CUI47405__46__1 [CUI47405.1].
- Methylphosphonic acid [periplasm] + ATP [cytoplasm] + H2O [cytoplasm] => H+ [cytoplasm] + Methylphosphonic acid [cytoplasm] + ADP [cytoplasm] + Phosphate [cytoplasm]. Methylpshophonic acid abc transporter, encoded by G_CUI95921__46__1 [CUI95921.1] and G_CUI95875__46__1 [CUI95875.1] and (G_CUI95903__46__1 [CUI95903.1] or G_CUI95903__46__1 [CUI95903.1]).
- D-Alanyl-D-alanine [periplasm] + ATP [cytoplasm] + H2O [cytoplasm] => H+ [cytoplasm] + ADP [cytoplasm] + Phosphate [cytoplasm] + D-Alanyl-D-alanine [cytoplasm]. D-alanyl-D-alanine (DalaDala) transport via ABC system (periplasm), no gene assigned.
- H+ [periplasm] + D-Alanine [periplasm] => H+ [cytoplasm] + D-Alanine [cytoplasm]. D-alanine transport in via proton symport (periplasm), no gene assigned.
- ATP [cytoplasm] + H2O [cytoplasm] + L-Arginine [periplasm] => H+ [cytoplasm] + L-Arginine [cytoplasm] + ADP [cytoplasm] + Phosphate [cytoplasm]. L-arginine transport via ABC system (periplasm) (EC 3.6.3.21), encoded by (G_CUI73075__46__1 [CUI73075.1] and G_CUI91784__46__1 [CUI91784.1] and G_CUI91809__46__1 [CUI91809.1]) or (G_CUI40298__46__1 [CUI40298.1] and G_CUI91784__46__1 [CUI91784.1] and G_CUI60820__46__1 [CUI60820.1] and G_CUI73075__46__1 [CUI73075.1] and G_CUI60839__46__1 [CUI60839.1]).
- L-Arginine [cytoplasm] + H+ [periplasm] => H+ [cytoplasm] + L-Arginine [periplasm]. L-arginine transport out via proton antiport (cytoplasm to periplasm), encoded by G_CUJ00357__46__1 [CUJ00357.1] or G_CUJ18496__46__1 [CUJ18496.1].
- Agmatine [cytoplasm] + L-Arginine [periplasm] <=> L-Arginine [cytoplasm] + Agmatine [periplasm]. Arginine/agmatine antiport (periplasm), encoded by G_CUJ30268__46__1 [CUJ30268.1].
- ATP [cytoplasm] + Choline [periplasm] + H2O [cytoplasm] => H+ [cytoplasm] + Choline [cytoplasm] + ADP [cytoplasm] + Phosphate [cytoplasm]. Choline transport via ABC system (periplasm), encoded by G_CUJ69811__46__1 [CUJ69811.1] and G_CUJ69822__46__1 [CUJ69822.1] and G_CUJ69837__46__1 [CUJ69837.1].
- H+ [periplasm] + Choline [cytoplasm] => H+ [cytoplasm] + Choline [periplasm]. Choline transport via proton antiport (periplasm), encoded by G_CUJ60338__46__1 [CUJ60338.1].
- H+ [periplasm] + Choline [periplasm] => H+ [cytoplasm] + Choline [cytoplasm]. Choline transport via proton symport (periplasm), encoded by G_CUJ75086__46__1 [CUJ75086.1].
- L-Cysteine [cytoplasm] + ATP [cytoplasm] + H2O [cytoplasm] => H+ [cytoplasm] + ADP [cytoplasm] + Phosphate [cytoplasm] + L-Cysteine [periplasm]. L-cysteine export via ABC system (cytoplasm to periplasm) (EC 3.6.3.21), encoded by G_CUJ57241__46__1 [CUJ57241.1] and G_CUJ19638__46__1 [CUJ19638.1].
- ATP [cytoplasm] + L-Cysteine [periplasm] + H2O [cytoplasm] => H+ [cytoplasm] + ADP [cytoplasm] + Phosphate [cytoplasm] + L-Cysteine [cytoplasm]. L-cysteine uptake via ABC system (periplasm) (EC 3.6.3.21), encoded by G_CUJ68565__46__1 [CUJ68565.1] and G_CUI91809__46__1 [CUI91809.1] and G_CUI91784__46__1 [CUI91784.1].
- L-Cysteine [cytoplasm] => L-Cysteine [periplasm]. L-cysteine export via facilitated transport, encoded by G_CUJ11606__46__1 [CUJ11606.1] or G_CUJ18496__46__1 [CUJ18496.1] or G_CUJ09709__46__1 [CUJ09709.1] or G_CUJ08958__46__1 [CUJ08958.1] or G_CUJ08278__46__1 [CUJ08278.1] or G_CUJ54952__46__1 [CUJ54952.1] or G_CUJ44346__46__1 [CUJ44346.1] or G_CUI33681__46__1 [CUI33681.1] or G_CUJ66587__46__1 [CUJ66587.1] or G_CUJ21539__46__1 [CUJ21539.1] or G_CUJ20254__46__1 [CUJ20254.1] or G_CUJ20254__46__1 [CUJ20254.1].
- Formate [cytoplasm] => Formate [periplasm]. Formate transport via diffusion (cytoplasm to periplasm), no gene assigned.
- H+ [periplasm] + Formate [periplasm] => H+ [cytoplasm] + Formate [cytoplasm]. Formate transport via proton symport (uptake only, periplasm), encoded by G_CUI93515__46__1 [CUI93515.1].
- ATP [cytoplasm] + H2O [cytoplasm] + L-Leucine [periplasm] => H+ [cytoplasm] + ADP [cytoplasm] + Phosphate [cytoplasm] + L-Leucine [cytoplasm]. L-leucine transport via ABC system (periplasm), encoded by (G_CUJ35837__46__1 [CUJ35837.1] or G_CUI67388__46__1 [CUI67388.1] or G_CUI67388__46__1 [CUI67388.1] or G_CUI69374__46__1 [CUI69374.1] or G_CUI39827__46__1 [CUI39827.1] or G_CUJ22875__46__1 [CUJ22875.1] or G_CUJ22194__46__1 [CUJ22194.1]) and (G_CUI67413__46__1 [CUI67413.1] or G_CUI69400__46__1 [CUI69400.1] or G_CUI39797__46__1 [CUI39797.1] or G_CUJ69709__46__1 [CUJ69709.1] or G_CUJ22893__46__1 [CUJ22893.1] or G_CUJ22217__46__1 [CUJ22217.1]) and (G_CUI67443__46__1 [CUI67443.1] or G_CUI39772__46__1 [CUI39772.1] or G_CUJ22915__46__1 [CUJ22915.1]) and (G_CUI67466__46__1 [CUI67466.1] or G_CUI39747__46__1 [CUI39747.1] or G_CUJ22930__46__1 [CUJ22930.1]) and (G_CUI67490__46__1 [CUI67490.1] or G_CUI67803__46__1 [CUI67803.1]).
- H+ [periplasm] + L-Leucine [cytoplasm] => H+ [cytoplasm] + L-Leucine [periplasm]. L-leucine transport out via proton antiport (periplasm), encoded by G_CUJ66587__46__1 [CUJ66587.1].
- ATP [cytoplasm] + L-Methionine [periplasm] + H2O [cytoplasm] => H+ [cytoplasm] + ADP [cytoplasm] + L-Methionine [cytoplasm] + Phosphate [cytoplasm]. L-methionine transport via ABC system (periplasm), encoded by ((G_CUJ64846__46__1 [CUJ64846.1] or G_CUJ64730__46__1 [CUJ64730.1] or G_CUJ32280__46__1 [CUJ32280.1] or G_CUI66967__46__1 [CUI66967.1] or G_CUI34535__46__1 [CUI34535.1] or G_CUJ21693__46__1 [CUJ21693.1] or G_CUJ19049__46__1 [CUJ19049.1]) and (G_CUJ64755__46__1 [CUJ64755.1] or G_CUJ32327__46__1 [CUJ32327.1] or G_CUJ32327__46__1 [CUJ32327.1])) or G_CUJ64744__46__1 [CUJ64744.1] or G_CUJ32303__46__1 [CUJ32303.1] or G_CUI34588__46__1 [CUI34588.1].
- H+ [periplasm] + L-Methionine [cytoplasm] => H+ [cytoplasm] + L-Methionine [periplasm]. L-methionine tranport out via proton antiport (periplasm), encoded by G_CUJ66587__46__1 [CUJ66587.1].
- Sodium [periplasm] + L-Serine [periplasm] => L-Serine [cytoplasm] + Sodium [cytoplasm]. L-serine via sodium symport (periplasm), no gene assigned.
- L-Serine [cytoplasm] => L-Serine [periplasm]. L-serine export via facilitated transport, encoded by G_CUJ11606__46__1 [CUJ11606.1].
- H+ [periplasm] + L-Serine [periplasm] => H+ [cytoplasm] + L-Serine [cytoplasm]. L-serine reversible transport via proton symport (periplasm), no gene assigned.
- ATP [cytoplasm] + H2O [cytoplasm] + Glycine betaine [periplasm] => H+ [cytoplasm] + Glycine betaine [cytoplasm] + ADP [cytoplasm] + Phosphate [cytoplasm]. Glycine betaine transport via ABC system (periplasm), encoded by G_CUJ69822__46__1 [CUJ69822.1].
- Glycine betaine [cytoplasm] + H+ [periplasm] => H+ [cytoplasm] + Glycine betaine [periplasm]. Glycine betaine transport via proton antiport (periplasm), encoded by G_CUJ69822__46__1 [CUJ69822.1].
- H+ [periplasm] + Glycine betaine [periplasm] => H+ [cytoplasm] + Glycine betaine [cytoplasm]. Glycine betaine transport via proton symport (periplasm), encoded by G_CUJ75086__46__1 [CUJ75086.1].
- ATP [cytoplasm] + H2O [cytoplasm] + L-Lysine [periplasm] => H+ [cytoplasm] + ADP [cytoplasm] + Phosphate [cytoplasm] + L-Lysine [cytoplasm]. L-lysine transport via ABC system (periplasm) (EC 3.6.3.21), encoded by G_CUI40298__46__1 [CUI40298.1] and G_CUI91784__46__1 [CUI91784.1] and G_CUI91809__46__1 [CUI91809.1].
- H+ [periplasm] + L-Lysine [cytoplasm] => H+ [cytoplasm] + L-Lysine [periplasm]. L-lysine transport out via proton antiport (cytoplasm to periplasm), encoded by G_CUJ00357__46__1 [CUJ00357.1] or G_CUJ18496__46__1 [CUJ18496.1] or G_CUJ09709__46__1 [CUJ09709.1] or G_CUJ08958__46__1 [CUJ08958.1] or G_CUJ08278__46__1 [CUJ08278.1] or G_CUJ54952__46__1 [CUJ54952.1] or G_CUJ44346__46__1 [CUJ44346.1] or G_CUI33681__46__1 [CUI33681.1] or G_CUJ66587__46__1 [CUJ66587.1] or G_CUJ21539__46__1 [CUJ21539.1] or G_CUJ20254__46__1 [CUJ20254.1] or G_CUJ20254__46__1 [CUJ20254.1].
- H+ [periplasm] + L-Lysine [periplasm] => H+ [cytoplasm] + L-Lysine [cytoplasm]. L-lysine transport in via proton symport (periplasm), encoded by G_CUI68838__46__1 [CUI68838.1] or G_CUI56916__46__1 [CUI56916.1].
- ATP [cytoplasm] + Spermidine [periplasm] + H2O [cytoplasm] => H+ [cytoplasm] + ADP [cytoplasm] + Phosphate [cytoplasm] + Spermidine [cytoplasm]. Spermidine transport via ABC system (periplasm) (EC 3.6.3.31), encoded by (G_CUJ38154__46__1 [CUJ38154.1] and G_CUJ38237__46__1 [CUJ38237.1] and G_CUJ00938__46__1 [CUJ00938.1] and G_CUJ38214__46__1 [CUJ38214.1]) or G_CUJ00912__46__1 [CUJ00912.1].
- H+ [periplasm] + Spermidine [cytoplasm] => H+ [cytoplasm] + Spermidine [periplasm]. Spermidine transport out via proton antiport (periplasm), encoded by G_CUJ60338__46__1 [CUJ60338.1].
- H+ [periplasm] + Uracil [periplasm] => H+ [cytoplasm] + Uracil [cytoplasm]. Uracil transport in via proton symport (periplasm), encoded by G_CUI98297__46__1 [CUI98297.1] or G_CUI98297__46__1 [CUI98297.1].
- Uracil [cytoplasm] => Uracil [periplasm]. Uracil export via facillitated diffusion (periplasm), no gene assigned.
- Reduced glutathione [cytoplasm] + ATP [cytoplasm] + H2O [cytoplasm] => H+ [cytoplasm] + ADP [cytoplasm] + Phosphate [cytoplasm] + Reduced glutathione [periplasm]. Glutathione export via ABC system (cytoplasm to periplasm), encoded by G_CUJ19657__46__1 [CUJ19657.1] and (G_CUJ19638__46__1 [CUJ19638.1] or G_CUJ19638__46__1 [CUJ19638.1]).
- ATP [cytoplasm] + H2O [cytoplasm] + Reduced glutathione [periplasm] => H+ [cytoplasm] + Reduced glutathione [cytoplasm] + ADP [cytoplasm] + Phosphate [cytoplasm]. Reduced glutathione via ABC system (periplasm), encoded by G_CUJ74033__46__1 [CUJ74033.1] and G_CUJ74041__46__1 [CUJ74041.1] and (G_CUJ74055__46__1 [CUJ74055.1] or G_CUJ74055__46__1 [CUJ74055.1] or G_CUJ74055__46__1 [CUJ74055.1] or G_CUJ58454__46__1 [CUJ58454.1]) and G_CUJ74049__46__1 [CUJ74049.1].
- H+ [periplasm] + Glycine [periplasm] => H+ [cytoplasm] + Glycine [cytoplasm]. Glycine transport in via proton symport (periplasm), encoded by G_CUJ75086__46__1 [CUJ75086.1].
- Glycine [cytoplasm] <=> Glycine [periplasm]. Glycine transport via facillitated diffusion, encoded by G_CUI41455__46__1 [CUI41455.1].

Subsystem: Transport, Inner Membrane